One subsystem of universal_model (complicatedZ/CGP), a genome-scale metabolic model of an organism or community that the file does not name: 8 reactions and 7 genes.

reaction | equation | compartment | EC | gene rule | PMID
GTP Cyclohydrolase I | GTP + H2O → 7,8-dihydroneopterin 3-triphosphate(4-) + Formate + H+ | cytosol | 3.5.4.16 | 591001.3.1199_2.peg | -
6-Pyruvoyltetrahydropterin Synthase | 7,8-dihydroneopterin 3-triphosphate(4-) → triphosphate(5-) + 6-pyruvoyl-5,6,7,8-tetrahydropterin | cytosol | 4.2.3.12 | 435591.18.peg.1326 | -
6-Lactoyl-5, 6, 7, 8-Tetrahydropterin:NADP+ 2-Oxidoreductase | H+ + NADPH + 6-pyruvoyl-5,6,7,8-tetrahydropterin → NADP+ + 6-Lactoyl-5,6,7,8-tetrahydropterin | cytosol | 1.1.1.153, 1.1.1.220 | RMET_RS28615 | -
Tetrahydrobiopterin:NADP+ Oxidoreductase | H+ + NADPH + 6-Lactoyl-5,6,7,8-tetrahydropterin → NADP+ + 5,6,7,8-tetrahydrobiopterin | cytosol | 1.1.1.153 | RMET_RS28615 | -
Sepiapterin aminohydrolase | H2O + H+ + Sepiapterin ⇌ Ammonium + Xanthopterin-B2 | cytosol | - | M018_RS0103280 | -
Tetrahydrobiopterin-4A-Carbinolamine Dehydratase | 4a-hydroxytetrahydrobiopterin → H2O + 6,7-dihydrobiopterin | cytosol | - | RMET_RS17755 | -
6, 7-Dihydropteridine Reductase | H+ + NADH + 6,7-dihydrobiopterin → NAD+ + 5,6,7,8-tetrahydrobiopterin | cytosol | 1.5.1.34 | DJ41_RS13980 or DJ41_RS16780 | -
NADPH:6, 7-Dihydropteridine Oxidoreductase Ec:1.5.1.34 | H+ + NADPH + 6,7-dihydrobiopterin → NADP+ + 5,6,7,8-tetrahydrobiopterin | cytosol | - | DJ41_RS13980 or DJ41_RS16780 | -

Subsystem: Tetrahydrobiopterin metabolism